Nitrogen metabolism in Prevotella denticola
Subsystem of 28129.60 (emmamglass/PATHGENN), a genome-scale metabolic model of Prevotella denticola. It holds 4 reactions and 11 genes.
The model file names no subsystems; reactions are grouped by the subsystem or pathway that their identifiers have in BiGG, VMH, KEGG or MetaCyc, so a group may be only a fragment of its pathway.
The model names genes by KEGG entries, such as pdn:HMPREF9137_1361. These are probably homologs, not this organism's own genes.

reaction | equation | compartment | EC | gene rule | PMID
ATP:carbamate phosphotransferase | Carbamate + ATP ⇌ ADP + Carbamoylphosphate | cytosol | 2.7.2.2 | pdn:HMPREF9137_1361 or ccn:H924_01520 or haxi:HAALTHF_04080n or pdn:HMPREF9137_1362 | -
ammonia:ferricytochrome-c oxidoreductase | 6 Cytochrome c3+ + 2 H2O + NH3 ⇌ Nitrite + 6 Cytochrome c2+ + 7 H+ | cytosol | 1.7.2.2 | adp:NCTC12871_01190 or pdn:HMPREF9137_1265 or patr:EV46_09010 or pdn:HMPREF9137_1264 | -
Hydroxylamine Reductase (Nadh) | Hydroxylamine + NADH + 2 H+ → H2O + NAD + NH3 | cytosol | 1.7.1.10, 1.7.99.1 | mew:MSWAN_2151 or pdn:HMPREF9137_1292 | -
reduced ferredoxin:dinitrogen oxidoreductase (ATP-hydrolysing) | N2 + 16 H2O + 16 ATP + 8 Reducedferredoxin ⇌ 16 ADP + 16 Phosphate + 2 NH3 + 6 H+ + 8 Oxidizedferredoxin + H2 | cytosol | 1.18.6.1 | cki:Calkr_1798 | -

Genes: pdn:HMPREF9137_1361, ccn:H924_01520, haxi:HAALTHF_04080n, pdn:HMPREF9137_1362, adp:NCTC12871_01190, pdn:HMPREF9137_1265, patr:EV46_09010, pdn:HMPREF9137_1264, mew:MSWAN_2151, pdn:HMPREF9137_1292, cki:Calkr_1798